412419.20 (emmamglass/PATHGENN): Terpenoid backbone biosynthesis
Organism: Borrelia duttonii Ly
9 reactions and 8 genes.
The model file names no subsystems; reactions are grouped by the subsystem or pathway that their identifiers have in BiGG, VMH, KEGG or MetaCyc, so a group may be only a fragment of its pathway.
The model names genes by KEGG entries, such as bdu:BDU_688. These are probably homologs, not this organism's own genes.

- Mevalonic acid + 2 NAD + CoA <-> HMG-CoA + 2 NADH + 2 H+ in the cytosol. Hydroxymethylglutaryl-Coa Reductase (EC 1.1.1.88), encoded by bdu:BDU_688.
- 5-phosphomevalonate + ATP + H+ <-> ADP + 5-diphosphomevalonate in the cytosol. Atp:(R)-5-Phosphomevalonate Phosphotransferase (EC 2.7.4.2), encoded by bdu:BDU_690.
- 5-diphosphomevalonate + ATP -> Isopentenyldiphosphate + CO2 + ADP + Phosphate in the cytosol. Atp:(R)-5-Diphosphomevalonate Carboxy-Lyase (Adding Atp; Isopentenyl-Diphosphate-Forming) (EC 4.1.1.33), encoded by bdu:BDU_689.
- Isopentenyldiphosphate <-> DMAPP in the cytosol. Isopentenylpyrophosphate Isomerase (EC 5.3.3.2), encoded by bdu:BDU_687.
- trans,trans,cis-Geranylgeranyl diphosphate + 7 Isopentenyldiphosphate -> 7 PPi + 7 H+ + Bactoprenyl diphosphate in the cytosol. Di-Trans,Poly-Cis-Decaprenyl-Diphosphate:Isopentenyl-Diphosphate (EC 2.5.1.31), encoded by bdu:BDU_123.
- Farnesyldiphosphate + 5 Isopentenyldiphosphate -> Farnesylfarnesylgeraniol + 5 PPi + 5 H+ in the cytosol. (2E,6E)-Farnesyl-Diphosphate:Isopentenyl-Diphosphate Farnesyltranstransferase (Adding 5 Isopentenyl Units) (EC 2.5.1.90), encoded by bcw:Q7M_325.
- 2-C-methyl-D-erythritol2-4-cyclodiphosphate + 2 Reducedferredoxin + 2 H+ <-> 2 Oxidizedferredoxin + H2O + 1-Hydroxy-2-methyl-2-butenyl 4-diphosphate in the cytosol. (E)-4-hydroxy-3-methylbut-2-en-1-yl-diphosphate:oxidized ferredoxin (EC 1.17.7.1), encoded by azz:DEW08_08080.
- 1-Hydroxy-2-methyl-2-butenyl 4-diphosphate + NADH + H+ -> DMAPP + H2O + NAD in the cytosol. (E)-4-hydroxy-3-methylbut-2-en-1-yl diphosphate reductase (EC 1.17.1.2), encoded by mthz:MOTHA_c14000.
- NADPH + H+ + 1-Hydroxy-2-methyl-2-butenyl 4-diphosphate -> H2O + NADP + Isopentenyldiphosphate in the cytosol. (E)-4-hydroxy-3-methylbut-2-en-1-yl diphosphate reductase (EC 1.17.1.2), encoded by mthz:MOTHA_c14000.